Pantothenate and CoA biosynthesis - Chlamydia psittaci 08DC60
KEGG pathway cht00770
Organism: Chlamydia psittaci 08DC60 (Prokaryotes > Bacteria > Chlamydiota > Chlamydia)
Genes are placed on KEGG's reference pathway by orthology. The organism may not use every step.
Class: Metabolism > Metabolism of cofactors and vitamins

Reactions
  Dephospho-CoA => CoA. ATP + Dephospho-CoA <=> ADP + CoA (R00130, EC 2.7.1.24). Catalysed by dephospho-CoA kinase: coaE (CPS0D_0145).
  CoA + Apo-[acyl-carrier protein] => Acyl-carrier protein + Adenosine 3',5'-bisphosphate. CoA + Apo-[acyl-carrier protein] <=> Adenosine 3',5'-bisphosphate + Acyl-carrier protein (R01625, EC 2.7.8.7). Catalysed by holo-[acyl-carrier protein] synthase: acpS (CPS0D_0514).
